Pyruvate metabolism in Staphylococcus epidermidis NIHLM057
Subsystem of AGORA2 Staphylococcus epidermidis NIHLM057, a genome-scale metabolic model of Staphylococcus epidermidis NIHLM057, version 2.01. It holds 29 reactions and 47 genes.

1. aldehyde dehydrogenase (aminoacetaldehyde, nad[c]), EC 1.2.1.3
   Aminoacetaldehyde + H2O + NAD+ ⇌ Glycine + 2 H+ + NADH  (cytosol)
   Genes: WP_002475465.1 or WP_002496329.1 or WP_002497020.1 or HMPREF9989_RS09670 or WP_002447113.1 or HMPREF9989_RS10165
   MetaNetX MNXR27865

2. Acyl-CoA hydrolase
   Acyl coenzyme A + H2O ⇌ R total + CoA + 2 H+  (cytosol)
   Genes: HMPREF9989_RS09960

3. acetoin dehydrogenase, EC 1.1.1.5
   (R)-Acetoin + NAD+ → Diacetyl + H+ + NADH  (cytosol)
   Genes: HMPREF9989_RS05670
   MetaNetX MNXR15024

4. (R)-Acetoin racemase
   (R)-Acetoin ⇌ (S)-Acetoin  (cytosol)
   Genes: WP_002496457.1 or HMPREF9989_RS03735

5. (S)-alpha-hydroxyglutarate dehydrogenase
   NAD+ + (S)-2-Hydroxyglutarate ⇌ 2-Oxoglutarate + H+ + NADH  (cytosol)
   Genes: WP_002496783.1

6. 2-Oxogluterate synthase, EC 1.2.4.2, 1.8.1.4, 2.3.1.61
   CO2 + NADH + Succinyl-CoA → 2-Oxoglutarate + CoA + NAD+  (cytosol)
   Genes: HMPREF9989_RS07510 or HMPREF9989_RS07505
   MetaNetX MNXR595

7. alcohol dehydrogenase (glycerol), EC 1.1.1.1
   D-Glyceraldehyde + H+ + NADH ⇌ Glycerol + NAD+  (cytosol)
   Genes: WP_002458223.1 or WP_002474903.1 or HMPREF9989_RS10650 or HMPREF9989_RS00600
   MetaNetX MNXR68334

8. Dihydroxyacetone phosphotransferase, EC 2.7.1.121
   glycerone + Phosphoenolpyruvate → Dihydroxyacetone phosphate + Pyruvate  (cytosol)
   Genes: HMPREF9989_RS05325 or HMPREF9989_RS05325 or HMPREF9989_RS05320 or HMPREF9989_RS05315
   MetaNetX MNXR1539

9. 2-aceto-2-hydroxybutanoate synthase, EC 2.2.1.6
   2-Oxobutanoate + H+ + Pyruvate → (S)-2-Aceto-2-hydroxybutanoate + CO2  (cytosol)
   Genes: WP_002447054.1 or EQW00_RS04440
   MetaNetX MNXR76182

10. D-Lactate Dehydrogenase, EC 1.1.1.28
   D-lactate + NAD+ ⇌ H+ + NADH + Pyruvate  (cytosol)
   Genes: (HMPREF9989_RS02620 or HMPREF9989_RS02405) or (HMPREF9989_RS02405 or HMPREF9989_RS02620)
   Rhea 16372; KEGG R00704; MetaNetX MNXR101037

11. pyruvate formate lyase, EC 2.3.1.54
   CoA + Pyruvate → Acetyl-CoA + Formate  (cytosol)
   Genes: HMPREF9989_RS05210 or HMPREF9989_RS05215
   MetaNetX MNXR4175

12. acetaldehyde dehydrogenase (acetylating), EC 1.2.1.10
   Acetaldehyde + CoA + NAD+ ⇌ Acetyl-CoA + H+ + NADH  (cytosol)
   Genes: HMPREF9989_RS00600
   MetaNetX MNXR353

13. Acetyl-CoA:carbon-dioxide ligase (ADP-forming), EC 6.4.1.2
   Acetyl-CoA + Carboxybiotin-carboxyl-carrier protein → Holocarboxylase (biotin covalent bound to Lys residue of apoC) + Malonyl-CoA  (cytosol)
   Genes: HMPREF9989_RS06815 and HMPREF9989_RS06820
   MetaNetX MNXR48676

14. phosphotransacetylase, EC 2.3.1.8
   Acetyl-CoA + phosphate ⇌ Acetyl phosphate + CoA  (cytosol)
   Genes: WP_002445772.1 or HMPREF9989_RS08990
   MetaNetX MNXR4502

15. acetate kinase, EC 2.7.2.1
   Acetate + ATP ⇌ Acetyl phosphate + ADP  (cytosol)
   Genes: HMPREF9989_RS06870 or WP_002496778.1
   MetaNetX MNXR390

16. acylphosphatase (2), EC 3.6.1.7
   Acetyl phosphate + H2O → Acetate + H+ + phosphate  (cytosol)
   Genes: HMPREF9989_RS07460
   MetaNetX MNXR461

17. Pyrophosphate:acetate phosphotransferase
   Acetate + Diphosphate → Acetyl phosphate + phosphate  (cytosol)
   Genes: HMPREF9989_RS05280 or WP_002446871.1
   MetaNetX MNXR8294

18. pyruvate oxidase, EC 1.2.2.2
   H2O + Pyruvate + Ubiquinone-8 → Acetate + CO2 + Ubiquinol-8  (cytosol)
   Genes: HMPREF9989_RS02530 or HMPREF9989_RS02530
   MetaNetX MNXR55841

19. pyruvate decarboxylase, EC 4.1.1.1
   H+ + Pyruvate → Acetaldehyde + CO2  (cytosol)
   Genes: (WP_002496635.1 or HMPREF9989_RS05735) or (WP_002496635.1 or HMPREF9989_RS05735)
   MetaNetX MNXR4550

20. pyruvate oxidase, EC 1.2.3.3
   H+ + O2 + phosphate + Pyruvate → Acetyl phosphate + CO2 + Hydrogen peroxide  (cytosol)
   Genes: WP_002496336.1
   MetaNetX MNXR4372

21. Hydroxyacylglutathione Hydrolase, EC 3.1.2.6
   H2O + (R)-S-lactoylglutathionate(1-) → Reduced glutathione + H+ + D-lactate  (cytosol)
   Genes: HMPREF9989_RS08090 or WP_002446535.1
   Rhea 25248; KEGG R01736; MetaNetX MNXR100353

22. D-Lactate dehydrogenase irreversible, EC 1.1.2.4, 1.1.2.5
   2 Ferricytochrome c + D-lactate → 2 Ferrocytochrome C + 2 H+ + Pyruvate  (cytosol)
   Genes: HMPREF9989_RS02620 or HMPREF9989_RS02405
   MetaNetX MNXR68632

23. D-lactate dehydrogenase, EC 1.1.2.4
   D-lactate + Ubiquinone-8 → Pyruvate + Ubiquinol-8  (cytosol)
   Genes: HMPREF9989_RS02620 or HMPREF9989_RS02405
   MetaNetX MNXR69308

24. Lactaldehyde Dehydrogenase, EC 1.2.1.22
   H2O + (S)-lactaldehyde + NAD+ → 2 H+ + L-lactate + NADH  (cytosol)
   Genes: HMPREF9989_RS02395 or HMPREF9989_RS02370
   Rhea 14280; KEGG R01446; MetaNetX MNXR101018

25. S lactate acetaldehyde lyase formate forming
   L-lactate → Acetaldehyde + Formate  (cytosol)
   Genes: HMPREF9989_RS09745

26. L-Lactate dehydrogenase, irreversible
   2 Ferricytochrome c + L-lactate → 2 Ferrocytochrome C + 2 H+ + Pyruvate  (cytosol)
   Genes: WP_002490664.1 or HMPREF9989_RS06225

27. L-Lactate dehydrogenase (ubiquinone), EC 1.1.2.3
   L-lactate + Ubiquinone-8 → Pyruvate + Ubiquinol-8  (cytosol)
   Genes: HMPREF9989_RS06225 or WP_002490664.1
   MetaNetX MNXR55668

28. L-Lactate dehydrogenase (menaquinone), EC 1.1.2.3
   L-lactate + Menaquinone 8 → Menaquinol 8 + Pyruvate  (cytosol)
   Genes: WP_002490664.1 or HMPREF9989_RS06225
   MetaNetX MNXR69304

29. Malic Enzyme (NADP), EC 1.1.1.40
   L-malate + NADP+ → CO2 + NADPH + Pyruvate  (cytosol)
   Genes: HMPREF9989_RS06825
   Rhea 18256; KEGG R00216; MetaNetX MNXR101443